L-phenylalanine degradation IV (mammalian, via side chain) in Enterobacter hormaechei
Subsystem of Enterobacter-Hormaechei (paromita98/RECONSTRUCTION-OF-GENOME-SCALE-METABOLIC-MODEL), a genome-scale metabolic model of Enterobacter hormaechei. It holds 30 reactions and 14 genes.

1. L-Tryptophan:2-oxoglutarate aminotransferase, EC 2.6.1.1, 2.6.1.57, 2.6.1.27
   2-Oxoglutarate + L-Tryptophan <=> L-Glutamate + Indolepyruvate  (cytosol)
   Genes: NZ_CP035385_1_1581564_1580377 or NZ_CP035385_1_326841_328031

2. L-Phenylalanine:2-oxoglutarate aminotransferase, EC 2.6.1.57
   2-Oxoglutarate + L-Phenylalanine <=> L-Glutamate + Phenylpyruvate  (cytosol)
   Genes: NZ_CP035385_1_1581564_1580377 or NZ_CP035385_1_326841_328031

3. 5-Hydroxy-L-tryptophan:2-oxoglutarate aminotransferase, EC 2.6.1.1, 2.6.1.57, 2.6.1.27
   2-Oxoglutarate + 5-Hydroxy-L-tryptophan <=> L-Glutamate + 5-Hydroxyindolepyruvate  (cytosol)
   Genes: NZ_CP035385_1_1581564_1580377 or NZ_CP035385_1_326841_328031

4. Phenyllactate:NAD+ oxidoreductase, EC 1.1.1.110, 1.1.1.222
   NAD + PLCT <=> H+ + NADH + Phenylpyruvate  (cytosol)
   Genes: NZ_CP035385_1_2204363_2203386

5. Phenyllactate:NADP+ oxidoreductase, EC 1.1.1.110, 1.1.1.222
   NADP + PLCT <=> H+ + NADPH + Phenylpyruvate  (cytosol)
   Genes: NZ_CP035385_1_2204363_2203386

6. Indolelactate:NAD+ oxidoreductase, EC 1.1.1.110, 1.1.1.222
   NAD + Indolelactate <=> H+ + NADH + Indolepyruvate  (cytosol)
   Genes: NZ_CP035385_1_2204363_2203386

7. Tryptamine:oxygen oxidoreductase(deaminating)(flavin-containing), EC 1.4.3.21, 1.4.3.4, 1.4.3.9
   H2O + O2 + Tryptamine => H2O2 + NH3 + Indoleacetaldehyde  (cytosol)
   Genes: NZ_CP035385_1_2216473_2214236

8. Tyramine:oxygen oxidoreductase(deaminating)(flavin-containing), EC 1.4.3.21, 1.4.3.4, 1.4.3.9
   H2O + O2 + Tyramine => H2O2 + NH3 + 4-Hydroxyphenylacetaldehyde  (cytosol)
   Genes: NZ_CP035385_1_2216473_2214236

9. Aminoacetone:oxygen oxidoreductase(deaminating)(flavin-containing), EC 1.4.3.21, 1.4.3.4, 1.4.3.9
   H2O + O2 + Aminoacetone => H2O2 + NH3 + 2-Oxopropanal  (cytosol)
   Genes: NZ_CP035385_1_2216473_2214236

10. 4-[(1R)-2-Amino-1-hydroxyethyl]-1,2-benzenediol:oxygen oxidoreductase(deaminating)(flavin-containing), EC 1.4.3.21, 1.4.3.4, 1.4.3.9
   H2O + O2 + Arterenol => H2O2 + NH3 + 3,4-Dihydroxymandelaldehyde  (cytosol)
   Genes: NZ_CP035385_1_2216473_2214236

11. Phenethylamine:oxygen oxidoreductase (deaminating), EC 1.4.3.21, 1.4.3.4, 1.4.3.9
   H2O + O2 + Phenethylamine => H2O2 + NH3 + alpha-Tolualdehyde  (cytosol)
   Genes: NZ_CP035385_1_2216473_2214236

12. Phenylacetaldehyde:NAD+ oxidoreductase, EC 1.2.1.39
   H2O + NAD + alpha-Tolualdehyde <=> H+ + NADH + PACT  (cytosol)
   Genes: NZ_CP035385_1_1187028_1185559 or NZ_CP035385_1_2208877_2210373 or NZ_CP035385_1_2261572_2263008 or NZ_CP035385_1_2487353_2485905 or NZ_CP035385_1_3870163_3868730 or NZ_CP035385_1_4301117_4299681 or NZ_CP035385_1_4646031_4644496 or NZ_CP035385_1_571701_573122 or NZ_CP035385_1_590638_589175

13. Phenylacetate:CoA ligase, EC 6.2.1.30, 6.2.1.21
   ATP + CoA + PACT => PPi + 2 H+ + AMP + Phenylacetyl-CoA  (cytosol)
   Genes: NZ_CP035385_1_2228684_2229961

14. 5-Hydroxytryptamine:oxygen oxidoreductase(deaminating)(flavin-containing), EC 1.4.3.21, 1.4.3.4, 1.4.3.9
   H2O + O2 + Serotonin => H2O2 + NH3 + 5-Hydroxyindoleacetaldehyde  (cytosol)
   Genes: NZ_CP035385_1_2216473_2214236

15. 4-[(1R)-1-Hydroxy-2-(methylamino)ethyl]-1,2-benzenediol:oxygen oxidoreductase(deaminating)(flavin-containing), EC 1.4.3.21, 1.4.3.4, 1.4.3.9
   H2O + O2 + L-Adrenaline => H2O2 + 3,4-Dihydroxymandelaldehyde + Methanamine  (cytosol)
   Genes: NZ_CP035385_1_2216473_2214236

16. 4-hydroxyphenyllactate:NAD+ oxidoreductase, EC 1.1.1.110, 1.1.1.222
   NAD + HPL <=> H+ + NADH + p-hydroxyphenylpyruvate  (cytosol)
   Genes: NZ_CP035385_1_2204363_2203386

17. (R)-3-(4-hydroxyphenyl)lactate:NAD+ 2-oxidoreductase, EC 1.1.1.110, 1.1.1.222
   NAD + (R)-3-(4-Hydroxyphenyl)lactate <=> H+ + NADH + p-hydroxyphenylpyruvate  (cytosol)
   Genes: NZ_CP035385_1_2204363_2203386

18. 4-Hydroxyphenyllactate:NADP+ oxidoreductase, EC 1.1.1.110, 1.1.1.222
   NADP + HPL <=> H+ + NADPH + p-hydroxyphenylpyruvate  (cytosol)
   Genes: NZ_CP035385_1_2204363_2203386

19. (R)-3-(4-hydroxyphenyl)lactate:NADP+ 2-oxidoreductase, EC 1.1.1.110, 1.1.1.222
   NADP + (R)-3-(4-Hydroxyphenyl)lactate <=> H+ + NADPH + p-hydroxyphenylpyruvate  (cytosol)
   Genes: NZ_CP035385_1_2204363_2203386

20. N-Acetylputrescine:oxygen oxidoreductase(deaminating)(flavin-containing), EC 1.4.3.21, 1.4.3.4, 1.4.3.9
   H2O + O2 + N-Acetylputrescine => H2O2 + NH3 + N4-Acetylaminobutanal  (cytosol)
   Genes: NZ_CP035385_1_2216473_2214236

21. 4-(2-Aminoethyl)-1,2-benzenediol:oxygen oxidoreductase(deaminating)(flavin-containing), EC 1.4.3.21, 1.4.3.4, 1.4.3.9
   H2O + O2 + Dopamine => H2O2 + NH3 + Protocatechuatealdehyde  (cytosol)
   Genes: NZ_CP035385_1_2216473_2214236

22. N-Methylhistamine:oxygen oxidoreductase (deaminating) (copper-containing), EC 1.4.3.21, 1.4.3.4, 1.4.3.9
   H2O + O2 + 3-Methylhistamine => H2O2 + NH3 + Methylimidazoleacetaldehyde  (cytosol)
   Genes: NZ_CP035385_1_2216473_2214236

23. 3-Methoxytyramine:oxygen oxidoreductase (deaminating) (copper-containing), EC 1.4.3.21, 1.4.3.4, 1.4.3.9
   H2O + O2 + 3-Methoxytyramine => H2O2 + NH3 + 3-Methoxy-4-hydroxyphenylacetaldehyde  (cytosol)
   Genes: NZ_CP035385_1_2216473_2214236

24. L-Normetanephrine:oxygen oxidoreductase (deaminating) (copper-containing), EC 1.4.3.21, 1.4.3.4, 1.4.3.9
   H2O + O2 + L-Normetanephrine => H2O2 + NH3 + 3-Methoxy-4-hydroxyphenylglycolaldehyde  (cytosol)
   Genes: NZ_CP035385_1_2216473_2214236

25. L-Metanephrine:oxygen oxidoreductase (deaminating) (flavin-containing), EC 1.4.3.21, 1.4.3.4, 1.4.3.9
   H2O + O2 + L-Metanephrine => H2O2 + Methanamine + 3-Methoxy-4-hydroxyphenylglycolaldehyde  (cytosol)
   Genes: NZ_CP035385_1_2216473_2214236

26. 3-Hydroxykynurenamine:oxygen oxidoreductase(deaminating)(flavin-containing), EC 1.4.3.21, 1.4.3.4, 1.4.3.9
   O2 + 3-Hydroxykynurenamine => H2O2 + NH3 + Quinoline-4,8-diol  (cytosol)
   Genes: NZ_CP035385_1_2216473_2214236

27. 5-Hydroxykynurenamine:oxygen oxidoreductase(deaminating)(flavin-containing), EC 1.4.3.21, 1.4.3.4, 1.4.3.9
   O2 + 5-Hydroxykynurenamine => H2O2 + NH3 + Quinoline-4,6-diol  (cytosol)
   Genes: NZ_CP035385_1_2216473_2214236

28. didemethylcitalopram:oxygen oxidoreductase(deaminating)(flavin-containing), EC 1.4.3.21, 1.4.3.4, 1.4.3.9
   H2O + O2 + Didemethylcitalopram => H2O2 + NH3 + Citalopram aldehyde  (cytosol)
   Genes: NZ_CP035385_1_2216473_2214236

29. Citalopram:oxygen oxidoreductase(deaminating)(flavin-containing), EC 1.4.3.21, 1.4.3.4, 1.4.3.9
   H2O + O2 + Citalopram => H2O2 + Citalopram aldehyde + (CH3)2NH  (cytosol)
   Genes: NZ_CP035385_1_2216473_2214236

30. Demethylcitalopram:oxygen oxidoreductase(deaminating)(flavin-containing), EC 1.4.3.21, 1.4.3.4, 1.4.3.9
   H2O + O2 + Demethylcitalopram => H2O2 + Methanamine + Citalopram aldehyde  (cytosol)
   Genes: NZ_CP035385_1_2216473_2214236